Cardiolipin Biosynthesis CL(i-13:0/17:0/a-21:0/22:0) (SMP0237296)

Organism: Homo sapiens
Category: Metabolite Pathway / Metabolic

Summary
Cardiolipin (CL) is an important component of the inner mitochondrial membrane where it constitutes about 20% of the total lipid composition. It is essential for the optimal function of numerous enzymes that are involved in mitochondrial energy metabolism (Wikipedia). Cardiolipin biosynthesis occurs mainly in the mitochondria, but there also exists an alternative synthesis route for CDP-diacylglycerol that takes place in the endoplasmic reticulum. This second route may supplement this pathway. All membrane-localized enzymes are coloured dark green in the image. First, dihydroxyacetone phosphate (or glycerone phosphate) from glycolysis is used by the cytosolic enzyme glycerol-3-phosphate dehydrogenase [NAD(+)] to synthesize sn-glycerol 3-phosphate. Second, the mitochondrial outer membrane enzyme glycerol-3-phosphate acyltransferase esterifies an acyl-group to the sn-1 position of sn-glycerol 3-phosphate to form 1-acyl-sn-glycerol 3-phosphate (lysophosphatidic acid or LPA). Third, the enzyme 1-acyl-sn-glycerol-3-phosphate acyltransferase converts LPA into phosphatidic acid (PA or 1,2-diacyl-sn-glycerol 3-phosphate) by esterifying an acyl-group to the sn-2 position of the glycerol backbone. PA is then transferred to the inner mitochondrial membrane to continue cardiolipin synthesis. Fourth, magnesium-dependent phosphatidate cytidylyltransferase catalyzes the conversion of PA into CDP-diacylglycerol. Fifth, CDP-diacylglycerol--glycerol-3-phosphate 3-phosphatidyltransferase synthesizes phosphatidylglycerophosphate (PGP). Sixth, phosphatidylglycerophosphatase and protein-tyrosine phosphatase dephosphorylates PGP to form phosphatidylglycerol (PG). Last, cardiolipin synthase catalyzes the synthesis of cardiolipin by transferring a phosphatidyl group from a second CDP-diacylglycerol to PG. It requires a divalent metal cation cofactor.

Reactions among these elements
1. Dihydroxyacetone phosphate + NADH => Glycerol 3-phosphate + NAD; catalysed by Glycerol-3-phosphate dehydrogenase [NAD(+)], cytoplasmic (GPD1)
2. Isotridecanoyl-CoA + Glycerol 3-phosphate => Coenzyme A + LysoPA(i-13:0/0:0); catalysed by Glycerol-3-phosphate acyltransferase (GPAM)

Proteins
Glycerol-3-phosphate dehydrogenase [NAD(+)], cytoplasmic (GPD1, P21695); 1-Acyl-sn-glycerol-3-phosphate acyltransferase epsilon (AGPAT5, Q9NUQ2); Phosphatidate cytidylyltransferase 2 (CDS2, O95674); CDP-diacylglycerol--glycerol-3-phosphate 3-phosphatidyltransferase, mitochondrial (PGS1, Q32NB8); Phosphatidylglycerophosphatase and protein-tyrosine phosphatase 1 (PTPMT1, Q8WUK0); Cardiolipin synthase (CRLS1, Q9UJA2); Glycerol-3-phosphate acyltransferase

Genes in the diagram
GPAM

Metabolites
Coenzyme A; Cytidine monophosphate; Cytidine triphosphate; Dihydroxyacetone phosphate; Glycerol 3-phosphate; Heptadecanoyl-CoA; Hydrogen Ion; Isotridecanoyl-CoA; LysoPA(i-13:0/0:0); NAD; NADH; PG(16:0/16:0); Phosphate; Pyrophosphate; Water

References
PMID 16678169, PMID 21173190, PMID 22409430, PMID 16460752, PMID 24549054, PMID 7772607, PMID 14702039, PMID 17974005